EMBL GEMs Staphylococcus haemolyticus JCSC1435: Transport, extracellular
Organism: Staphylococcus haemolyticus JCSC1435
44 reactions and 44 genes.
The model file names no subsystems; reactions are grouped by the subsystem or pathway that their identifiers have in BiGG, VMH, KEGG or MetaCyc, so a group may be only a fragment of its pathway.

1. 4 aminobutyrate reversible transport in via proton symport (ABUTt2r)
   4-Aminobutanoate [extracellular space] + H+ [extracellular space] ⇌ 4-Aminobutanoate [cytosol] + H+ [cytosol]

2. Acetaldehyde reversible transport (ACALDt)
   Acetaldehyde [extracellular space] ⇌ Acetaldehyde [cytosol]
   Genes: none (spontaneous)

3. N-acetylneuraminate proton symport (ACNAMt2)
   N-Acetylneuraminate [extracellular space] + H+ [extracellular space] → N-Acetylneuraminate [cytosol] + H+ [cytosol]
   Genes: EQ029_RS10780 [WP_011276669_1]

4. Alpha ketoglutaratemalate transporter (AKGMAL)
   2-Oxoglutarate [cytosol] + L-Malate [extracellular space] ⇌ L-Malate [cytosol] + 2-Oxoglutarate [extracellular space]
   Genes: WP_011274601.1

5. L alanine reversible transport via proton symport (ALAt2r)
   L-Alanine [extracellular space] + H+ [extracellular space] ⇌ L-Alanine [cytosol] + H+ [cytosol]
   Genes: alsT [WP_011275843_1]

6. L arganine reversible transport via proton symport (ARGt2r)
   L-Arginine [extracellular space] + H+ [extracellular space] → L-Arginine [cytosol] + H+ [cytosol]
   Genes: WP_011274785.1

7. L-asparate transport via proton symport (3 H) (ASPt2_3)
   L-Aspartate [extracellular space] + 3 H+ [extracellular space] → L-Aspartate [cytosol] + 3 H+ [cytosol]
   Genes: WP_011274751.1

8. Lysine/Cadaverine antiporter (CADVt)
   1,5-Diaminopentane [cytosol] + H+ [extracellular space] + L-Lysine [extracellular space] → H+ [cytosol] + L-Lysine [cytosol] + 1,5-Diaminopentane [extracellular space]

9. Choline transport via proton symport (CHLt2)
   Choline [extracellular space] + H+ [extracellular space] ⇌ Choline [cytosol] + H+ [cytosol]
   Genes: WP_041615253.1

10. CO2 transporter via diffusion (CO2t)
   CO2 [extracellular space] ⇌ CO2 [cytosol]
   Genes: none (spontaneous)

11. Cytidine transport in via sodium symport (CYTDt4)
   Cytidine [extracellular space] + Sodium [extracellular space] → Cytidine [cytosol] + Sodium [cytosol]
   Genes: WP_011276509.1 or WP_011276740.1

12. Deoxyribose transport via ABC system (DRIBabc)
   ATP [cytosol] + H2O [cytosol] + Deoxyribose [extracellular space] → ADP [cytosol] + H+ [cytosol] + Phosphate [cytosol] + Deoxyribose [cytosol]
   Genes: rbsD [WP_011274505_1] and WP_011274506.1 and EQ029_RS00570 [WP_011274507_1] and WP_011274508.1

13. Ethanolamine transport via diffusion  extracellular (ETHAt)
   Ethanolamine [extracellular space] ⇌ Ethanolamine [cytosol]

14. Fumarate transport via proton symport (3 H) (FUMt2_3)
   Fumarate [extracellular space] + 3 H+ [extracellular space] → Fumarate [cytosol] + 3 H+ [cytosol]
   Genes: WP_011274751.1

15. Glyceraldehyde facilitated diffusion (GLYALDt)
   D-Glyceraldehyde [extracellular space] ⇌ D-Glyceraldehyde [cytosol]
   Genes: EQ029_RS07540 [WP_011275900_1]

16. Glycolate transport via proton symport, reversible (GLYCLTt2r)
   Glycolate [extracellular space] + H+ [extracellular space] ⇌ Glycolate [cytosol] + H+ [cytosol]

17. Glycerol transport via channel (GLYCt)
   Glycerol [cytosol] ⇌ Glycerol [extracellular space]
   Genes: EQ029_RS07540 [WP_011275900_1]

18. Glycine reversible transport via proton symport (GLYt2r)
   Glycine [extracellular space] + H+ [extracellular space] ⇌ Glycine [cytosol] + H+ [cytosol]
   Genes: WP_011275063.1

19. Glutathione transport (GTHRDt2)
   Reduced glutathione [extracellular space] → Reduced glutathione [cytosol]

20. Guanine reversible transport via proton symport (GUAt2r)
   Guanine [extracellular space] + H+ [extracellular space] → Guanine [cytosol] + H+ [cytosol]
   Genes: EQ029_RS03450 [WP_016931146_1]

21. H2O transport via diffusion (H2Ot)
   H2O [extracellular space] ⇌ H2O [cytosol]
   Genes: none (spontaneous)

22. H2St
   Hydrogen sulfide [extracellular space] ⇌ Hydrogen sulfide [cytosol]
   Genes: none (spontaneous)

23. Hypoxanthine reversible transport via proton symport (HXANt2r)
   H+ [extracellular space] + Hypoxanthine [extracellular space] → H+ [cytosol] + Hypoxanthine [cytosol]
   Genes: EQ029_RS03450 [WP_016931146_1]

24. Potassium reversible transport  via proton symport (Kt2r)
   H+ [extracellular space] + Potassium [extracellular space] → H+ [cytosol] + Potassium [cytosol]
   Genes: EQ029_RS08760 [WP_011276142_1]

25. L lactate reversible transport via proton symport (L_LACt2r)
   H+ [extracellular space] + L-Lactate [extracellular space] ⇌ H+ [cytosol] + L-Lactate [cytosol]
   Genes: EQ029_RS02935 [WP_011275016_1]

26. L lysine reversible transport via proton symport (LYSt2r)
   H+ [extracellular space] + L-Lysine [extracellular space] → H+ [cytosol] + L-Lysine [cytosol]
   Genes: WP_011275543.1 or WP_011275864.1

27. Malate transport via proton symport (3 H) (MALt2_3)
   3 H+ [extracellular space] + L-Malate [extracellular space] → 3 H+ [cytosol] + L-Malate [cytosol]
   Genes: WP_011274751.1

28. Sodium proton antiporter  HNA is 11 (NAt3_1)
   Sodium [cytosol] + H+ [extracellular space] → H+ [cytosol] + Sodium [extracellular space]
   Genes: WP_011274883.1 or nhaC [WP_011275082_1] or EQ029_RS09140 [WP_011276218_1] or WP_033080164.1 or (WP_011276266.1 and WP_011276267.1 and mnhC1 [WP_011276268_1] and EQ029_RS09400 [WP_011276269_1] and WP_011276270.1 and EQ029_RS09410 [WP_011276271_1] and EQ029_RS09415 [WP_011276272_1]) or (WP_011276266.1 and WP_011276267.1 and mnhC1 [WP_011276268_1] and EQ029_RS09400 [WP_011276269_1] and WP_011276270.1 and EQ029_RS09410 [WP_011276271_1] and WP_011276528.1) or (WP_011276266.1 and WP_011276267.1 and mnhC1 [WP_011276268_1] and EQ029_RS09400 [WP_011276269_1] and WP_011276270.1 and EQ029_RS09415 [WP_011276272_1] and mnhF2 [WP_011276529_1]) or (WP_011276266.1 and WP_011276267.1 and mnhC1 [WP_011276268_1] and EQ029_RS09400 [WP_011276269_1] and WP_011276270.1 and WP_011276528.1 and mnhF2 [WP_011276529_1]) or (WP_011276266.1 and WP_011276267.1 and mnhC1 [WP_011276268_1] and EQ029_RS09400 [WP_011276269_1] and EQ029_RS09410 [WP_011276271_1] and EQ029_RS09415 [WP_011276272_1] and mnhE2 [WP_011276530_1]) or (WP_011276266.1 and WP_011276267.1 and mnhC1 [WP_011276268_1] and EQ029_RS09400 [WP_011276269_1] and EQ029_RS09410 [WP_011276271_1] and WP_011276528.1 and mnhE2 [WP_011276530_1]) or (WP_011276266.1 and WP_011276267.1 and mnhC1 [WP_011276268_1] and EQ029_RS09400 [WP_011276269_1] and EQ029_RS09415 [WP_011276272_1] and mnhF2 [WP_011276529_1] and mnhE2 [WP_011276530_1]) or (WP_011276266.1 and WP_011276267.1 and mnhC1 [WP_011276268_1] and EQ029_RS09400 [WP_011276269_1] and WP_011276528.1 and mnhF2 [WP_011276529_1] and mnhE2 [WP_011276530_1]) or (WP_011276266.1 and WP_011276267.1 and mnhC1 [WP_011276268_1] and WP_011276270.1 and EQ029_RS09410 [WP_011276271_1] and EQ029_RS09415 [WP_011276272_1] and WP_011276531.1) or (WP_011276266.1 and WP_011276267.1 and mnhC1 [WP_011276268_1] and WP_011276270.1 and EQ029_RS09410 [WP_011276271_1] and WP_011276528.1 and WP_011276531.1) or (WP_011276266.1 and WP_011276267.1 and mnhC1 [WP_011276268_1] and WP_011276270.1 and EQ029_RS09415 [WP_011276272_1] and mnhF2 [WP_011276529_1] and WP_011276531.1) or (WP_011276266.1 and WP_011276267.1 and mnhC1 [WP_011276268_1] and WP_011276270.1 and WP_011276528.1 and mnhF2 [WP_011276529_1] and WP_011276531.1) or (WP_011276266.1 and WP_011276267.1 and mnhC1 [WP_011276268_1] and EQ029_RS09410 [WP_011276271_1] and EQ029_RS09415 [WP_011276272_1] and mnhE2 [WP_011276530_1] and WP_011276531.1) or (WP_011276266.1 and WP_011276267.1 and mnhC1 [WP_011276268_1] and EQ029_RS09410 [WP_011276271_1] and WP_011276528.1 and mnhE2 [WP_011276530_1] and WP_011276531.1) or (WP_011276266.1 and WP_011276267.1 and mnhC1 [WP_011276268_1] and EQ029_RS09415 [WP_011276272_1] and mnhF2 [WP_011276529_1] and mnhE2 [WP_011276530_1] and WP_011276531.1) or (WP_011276266.1 and WP_011276267.1 and mnhC1 [WP_011276268_1] and WP_011276528.1 and mnhF2 [WP_011276529_1] and mnhE2 [WP_011276530_1] and WP_011276531.1) or (WP_011276266.1 and WP_011276267.1 and EQ029_RS09400 [WP_011276269_1] and WP_011276270.1 and EQ029_RS09410 [WP_011276271_1] and EQ029_RS09415 [WP_011276272_1] and mnhC2 [WP_011276532_1]) or (WP_011276266.1 and WP_011276267.1 and EQ029_RS09400 [WP_011276269_1] and WP_011276270.1 and EQ029_RS09410 [WP_011276271_1] and WP_011276528.1 and mnhC2 [WP_011276532_1]) or (WP_011276266.1 and WP_011276267.1 and EQ029_RS09400 [WP_011276269_1] and WP_011276270.1 and EQ029_RS09415 [WP_011276272_1] and mnhF2 [WP_011276529_1] and mnhC2 [WP_011276532_1]) or (WP_011276266.1 and WP_011276267.1 and EQ029_RS09400 [WP_011276269_1] and WP_011276270.1 and WP_011276528.1 and mnhF2 [WP_011276529_1] and mnhC2 [WP_011276532_1]) or (WP_011276266.1 and WP_011276267.1 and EQ029_RS09400 [WP_011276269_1] and EQ029_RS09410 [WP_011276271_1] and EQ029_RS09415 [WP_011276272_1] and mnhE2 [WP_011276530_1] and mnhC2 [WP_011276532_1]) or (WP_011276266.1 and WP_011276267.1 and EQ029_RS09400 [WP_011276269_1] and EQ029_RS09410 [WP_011276271_1] and WP_011276528.1 and mnhE2 [WP_011276530_1] and mnhC2 [WP_011276532_1]) or (WP_011276266.1 and WP_011276267.1 and EQ029_RS09400 [WP_011276269_1] and EQ029_RS09415 [WP_011276272_1] and mnhF2 [WP_011276529_1] and mnhE2 [WP_011276530_1] and mnhC2 [WP_011276532_1]) or (WP_011276266.1 and WP_011276267.1 and EQ029_RS09400 [WP_011276269_1] and WP_011276528.1 and mnhF2 [WP_011276529_1] and mnhE2 [WP_011276530_1] and mnhC2 [WP_011276532_1]) or (WP_011276266.1 and WP_011276267.1 and WP_011276270.1 and EQ029_RS09410 [WP_011276271_1] and EQ029_RS09415 [WP_011276272_1] and WP_011276531.1 and mnhC2 [WP_011276532_1]) or (WP_011276266.1 and WP_011276267.1 and WP_011276270.1 and EQ029_RS09410 [WP_011276271_1] and WP_011276528.1 and WP_011276531.1 and mnhC2 [WP_011276532_1]) or (WP_011276266.1 and WP_011276267.1 and WP_011276270.1 and EQ029_RS09415 [WP_011276272_1] and mnhF2 [WP_011276529_1] and WP_011276531.1 and mnhC2 [WP_011276532_1]) or (WP_011276266.1 and WP_011276267.1 and WP_011276270.1 and WP_011276528.1 and mnhF2 [WP_011276529_1] and WP_011276531.1 and mnhC2 [WP_011276532_1]) or (WP_011276266.1 and WP_011276267.1 and EQ029_RS09410 [WP_011276271_1] and EQ029_RS09415 [WP_011276272_1] and mnhE2 [WP_011276530_1] and WP_011276531.1 and mnhC2 [WP_011276532_1]) or (WP_011276266.1 and WP_011276267.1 and EQ029_RS09410 [WP_011276271_1] and WP_011276528.1 and mnhE2 [WP_011276530_1] and WP_011276531.1 and mnhC2 [WP_011276532_1]) or (WP_011276266.1 and WP_011276267.1 and EQ029_RS09415 [WP_011276272_1] and mnhF2 [WP_011276529_1] and mnhE2 [WP_011276530_1] and WP_011276531.1 and mnhC2 [WP_011276532_1]) or (WP_011276266.1 and WP_011276267.1 and WP_011276528.1 and mnhF2 [WP_011276529_1] and mnhE2 [WP_011276530_1] and WP_011276531.1 and mnhC2 [WP_011276532_1]) or (WP_011276266.1 and mnhC1 [WP_011276268_1] and EQ029_RS09400 [WP_011276269_1] and WP_011276270.1 and EQ029_RS09410 [WP_011276271_1] and EQ029_RS09415 [WP_011276272_1] and mnhB2 [WP_011276533_1]) or (WP_011276266.1 and mnhC1 [WP_011276268_1] and EQ029_RS09400 [WP_011276269_1] and WP_011276270.1 and EQ029_RS09410 [WP_011276271_1] and WP_011276528.1 and mnhB2 [WP_011276533_1]) or (WP_011276266.1 and mnhC1 [WP_011276268_1] and EQ029_RS09400 [WP_011276269_1] and WP_011276270.1 and EQ029_RS09415 [WP_011276272_1] and mnhF2 [WP_011276529_1] and mnhB2 [WP_011276533_1]) or (WP_011276266.1 and mnhC1 [WP_011276268_1] and EQ029_RS09400 [WP_011276269_1] and WP_011276270.1 and WP_011276528.1 and mnhF2 [WP_011276529_1] and mnhB2 [WP_011276533_1]) or (WP_011276266.1 and mnhC1 [WP_011276268_1] and EQ029_RS09400 [WP_011276269_1] and EQ029_RS09410 [WP_011276271_1] and EQ029_RS09415 [WP_011276272_1] and mnhE2 [WP_011276530_1] and mnhB2 [WP_011276533_1]) or (WP_011276266.1 and mnhC1 [WP_011276268_1] and EQ029_RS09400 [WP_011276269_1] and EQ029_RS09410 [WP_011276271_1] and WP_011276528.1 and mnhE2 [WP_011276530_1] and mnhB2 [WP_011276533_1]) or (WP_011276266.1 and mnhC1 [WP_011276268_1] and EQ029_RS09400 [WP_011276269_1] and EQ029_RS09415 [WP_011276272_1] and mnhF2 [WP_011276529_1] and mnhE2 [WP_011276530_1] and mnhB2 [WP_011276533_1]) or (WP_011276266.1 and mnhC1 [WP_011276268_1] and EQ029_RS09400 [WP_011276269_1] and WP_011276528.1 and mnhF2 [WP_011276529_1] and mnhE2 [WP_011276530_1] and mnhB2 [WP_011276533_1]) or (WP_011276266.1 and mnhC1 [WP_011276268_1] and WP_011276270.1 and EQ029_RS09410 [WP_011276271_1] and EQ029_RS09415 [WP_011276272_1] and WP_011276531.1 and mnhB2 [WP_011276533_1]) or (WP_011276266.1 and mnhC1 [WP_011276268_1] and WP_011276270.1 and EQ029_RS09410 [WP_011276271_1] and WP_011276528.1 and WP_011276531.1 and mnhB2 [WP_011276533_1]) or (WP_011276266.1 and mnhC1 [WP_011276268_1] and WP_011276270.1 and EQ029_RS09415 [WP_011276272_1] and mnhF2 [WP_011276529_1] and WP_011276531.1 and mnhB2 [WP_011276533_1]) or (WP_011276266.1 and mnhC1 [WP_011276268_1] and WP_011276270.1 and WP_011276528.1 and mnhF2 [WP_011276529_1] and WP_011276531.1 and mnhB2 [WP_011276533_1]) or (WP_011276266.1 and mnhC1 [WP_011276268_1] and EQ029_RS09410 [WP_011276271_1] and EQ029_RS09415 [WP_011276272_1] and mnhE2 [WP_011276530_1] and WP_011276531.1 and mnhB2 [WP_011276533_1]) or (WP_011276266.1 and mnhC1 [WP_011276268_1] and EQ029_RS09410 [WP_011276271_1] and WP_011276528.1 and mnhE2 [WP_011276530_1] and WP_011276531.1 and mnhB2 [WP_011276533_1]) or (WP_011276266.1 and mnhC1 [WP_011276268_1] and EQ029_RS09415 [WP_011276272_1] and mnhF2 [WP_011276529_1] and mnhE2 [WP_011276530_1] and WP_011276531.1 and mnhB2 [WP_011276533_1]) or (WP_011276266.1 and mnhC1 [WP_011276268_1] and WP_011276528.1 and mnhF2 [WP_011276529_1] and mnhE2 [WP_011276530_1] and WP_011276531.1 and mnhB2 [WP_011276533_1]) or (WP_011276266.1 and EQ029_RS09400 [WP_011276269_1] and WP_011276270.1 and EQ029_RS09410 [WP_011276271_1] and EQ029_RS09415 [WP_011276272_1] and mnhC2 [WP_011276532_1] and mnhB2 [WP_011276533_1]) or (WP_011276266.1 and EQ029_RS09400 [WP_011276269_1] and WP_011276270.1 and EQ029_RS09410 [WP_011276271_1] and WP_011276528.1 and mnhC2 [WP_011276532_1] and mnhB2 [WP_011276533_1]) or (WP_011276266.1 and EQ029_RS09400 [WP_011276269_1] and WP_011276270.1 and EQ029_RS09415 [WP_011276272_1] and mnhF2 [WP_011276529_1] and mnhC2 [WP_011276532_1] and mnhB2 [WP_011276533_1]) or (WP_011276266.1 and EQ029_RS09400 [WP_011276269_1] and WP_011276270.1 and WP_011276528.1 and mnhF2 [WP_011276529_1] and mnhC2 [WP_011276532_1] and mnhB2 [WP_011276533_1]) or (WP_011276266.1 and EQ029_RS09400 [WP_011276269_1] and EQ029_RS09410 [WP_011276271_1] and EQ029_RS09415 [WP_011276272_1] and mnhE2 [WP_011276530_1] and mnhC2 [WP_011276532_1] and mnhB2 [WP_011276533_1]) or (WP_011276266.1 and EQ029_RS09400 [WP_011276269_1] and EQ029_RS09410 [WP_011276271_1] and WP_011276528.1 and mnhE2 [WP_011276530_1] and mnhC2 [WP_011276532_1] and mnhB2 [WP_011276533_1]) or (WP_011276266.1 and EQ029_RS09400 [WP_011276269_1] and EQ029_RS09415 [WP_011276272_1] and mnhF2 [WP_011276529_1] and mnhE2 [WP_011276530_1] and mnhC2 [WP_011276532_1] and mnhB2 [WP_011276533_1]) or (WP_011276266.1 and EQ029_RS09400 [WP_011276269_1] and WP_011276528.1 and mnhF2 [WP_011276529_1] and mnhE2 [WP_011276530_1] and mnhC2 [WP_011276532_1] and mnhB2 [WP_011276533_1]) or (WP_011276266.1 and WP_011276270.1 and EQ029_RS09410 [WP_011276271_1] and EQ029_RS09415 [WP_011276272_1] and WP_011276531.1 and mnhC2 [WP_011276532_1] and mnhB2 [WP_011276533_1]) or (WP_011276266.1 and WP_011276270.1 and EQ029_RS09410 [WP_011276271_1] and WP_011276528.1 and WP_011276531.1 and mnhC2 [WP_011276532_1] and mnhB2 [WP_011276533_1]) or (WP_011276266.1 and WP_011276270.1 and EQ029_RS09415 [WP_011276272_1] and mnhF2 [WP_011276529_1] and WP_011276531.1 and mnhC2 [WP_011276532_1] and mnhB2 [WP_011276533_1]) or (WP_011276266.1 and WP_011276270.1 and WP_011276528.1 and mnhF2 [WP_011276529_1] and WP_011276531.1 and mnhC2 [WP_011276532_1] and mnhB2 [WP_011276533_1]) or (WP_011276266.1 and EQ029_RS09410 [WP_011276271_1] and EQ029_RS09415 [WP_011276272_1] and mnhE2 [WP_011276530_1] and WP_011276531.1 and mnhC2 [WP_011276532_1] and mnhB2 [WP_011276533_1]) or (WP_011276266.1 and EQ029_RS09410 [WP_011276271_1] and WP_011276528.1 and mnhE2 [WP_011276530_1] and WP_011276531.1 and mnhC2 [WP_011276532_1] and mnhB2 [WP_011276533_1]) or (WP_011276266.1 and EQ029_RS09415 [WP_011276272_1] and mnhF2 [WP_011276529_1] and mnhE2 [WP_011276530_1] and WP_011276531.1 and mnhC2 [WP_011276532_1] and mnhB2 [WP_011276533_1]) or (WP_011276266.1 and WP_011276528.1 and mnhF2 [WP_011276529_1] and mnhE2 [WP_011276530_1] and WP_011276531.1 and mnhC2 [WP_011276532_1] and mnhB2 [WP_011276533_1])

29. Sodium proton antiporter (H:NA is 1.5) (NAt3_15)
   2 Sodium [cytosol] + 3 H+ [extracellular space] → 3 H+ [cytosol] + 2 Sodium [extracellular space]
   Genes: WP_011274947.1 or WP_011276275.1 or EQ029_RS10495 [WP_011276523_1]

30. Ammonia reversible transport (NH4t)
   Ammonium [extracellular space] ⇌ Ammonium [cytosol]
   Genes: none (spontaneous)

31. NMN transport via NMN glycohydrolase (NMNt7), EC 3.2.2.14
   H2O [cytosol] + NMN [extracellular space] → H+ [cytosol] + Nicotinamide [cytosol] + Alpha-D-Ribose 5-phosphate [cytosol]

32. NO transport (diffusion) (NOt)
   Nitric oxide [extracellular space] ⇌ Nitric oxide [cytosol]

33. O2 transport  diffusion (O2t)
   O2 [extracellular space] ⇌ O2 [cytosol]
   Genes: none (spontaneous)

34. Phosphate reversible transport via symport (PIt2r)
   H+ [extracellular space] + Phosphate [extracellular space] ⇌ H+ [cytosol] + Phosphate [cytosol]
   Genes: EQ029_RS10340 [WP_011276490_1]

35. L proline reversible transport via proton symport (PROt2r)
   H+ [extracellular space] + L-Proline [extracellular space] ⇌ H+ [cytosol] + L-Proline [cytosol]
   Genes: EQ029_RS01035 [WP_011274612_1]

36. Na+/Proline-L symporter (PROt4)
   Sodium [extracellular space] + L-Proline [extracellular space] → Sodium [cytosol] + L-Proline [cytosol]
   Genes: EQ029_RS01035 [WP_011274612_1] or putP [WP_016931028_1]

37. Putrescine/ornithine antiporter (PTRCORNt7)
   Ornithine [cytosol] + Putrescine [extracellular space] ⇌ Putrescine [cytosol] + Ornithine [extracellular space]

38. Spermidine transport out via proton antiport (SPMDt3)
   Spermidine [cytosol] + H+ [extracellular space] → H+ [cytosol] + Spermidine [extracellular space]
   Genes: norA [WP_011276459_1]

39. Succintate transport via proton symport (3 H) (SUCCt2_3)
   3 H+ [extracellular space] + Succinate [extracellular space] → 3 H+ [cytosol] + Succinate [cytosol]
   Genes: WP_011274751.1

40. Thymidine transport in via sodium symport (THMDt4)
   Sodium [extracellular space] + Thymidine [extracellular space] → Sodium [cytosol] + Thymidine [cytosol]
   Genes: WP_011276509.1 or WP_011276740.1

41. Thiamine transport in via proton symport (THMt2)
   H+ [extracellular space] + Thiamin [extracellular space] → H+ [cytosol] + Thiamin [cytosol]

42. Urea transport via facilitate diffusion (UREAt)
   Urea [extracellular space] ⇌ Urea [cytosol]
   Genes: EQ029_RS07540 [WP_011275900_1]

43. Uridine transport in via sodium symport (URIt4)
   Sodium [extracellular space] + Uridine [extracellular space] → Sodium [cytosol] + Uridine [cytosol]
   Genes: WP_011276509.1 or WP_011276740.1

44. Xanthine reversible transport (XANt)
   Xanthine [extracellular space] ⇌ Xanthine [cytosol]
   Genes: WP_011276830.1